One subsystem of AGORA2 Bacillus cereus ATCC 10876, a genome-scale metabolic model of Bacillus cereus ATCC 10876, version 2.01: 4 reactions and 7 genes.

reaction | equation | compartment | EC | gene rule | PMID
GTP Cyclohydrolase I | GTP + H2O => 7,8-dihydroneopterin 3-triphosphate(4-) + Formate + H+ | cytosol | 3.5.4.16 | 526980.3.2411_1.peg | -
Tetrahydrobiopterin-4A-Carbinolamine Dehydratase | 4a-hydroxytetrahydrobiopterin => 6,7-dihydrobiopterin + H2O | cytosol | - | DJ50_RS06085 or WP_000979538.1 | -
6, 7-Dihydropteridine Reductase | 6,7-dihydrobiopterin + H+ + NADH => NAD+ + 5,6,7,8-tetrahydrobiopterin | cytosol | 1.5.1.34 | WP_001170960.1 or WP_001987238.1 or DJ50_RS15710 or DJ50_RS14430 | -
NADPH:6, 7-Dihydropteridine Oxidoreductase Ec:1.5.1.34 | 6,7-dihydrobiopterin + H+ + NADPH => NADP+ + 5,6,7,8-tetrahydrobiopterin | cytosol | - | DJ50_RS14430 or DJ50_RS15710 or WP_001987238.1 or WP_001170960.1 | -

Subsystem: Tetrahydrobiopterin metabolism